Lactobacillus sp. UMNPBX15 (Tjmoutinho/Lactobacillus): Naphthalene degradation
Organism: Lactobacillus sp. UMNPBX15
7 reactions and 2 genes.
The model file names no subsystems; reactions are grouped by the subsystem or pathway that their identifiers have in BiGG, VMH, KEGG or MetaCyc, so a group may be only a fragment of its pathway.

1. rxn04723 (rxn04723_c), EC 1.2.1.-
   H2O + NAD + 3-Methylsalicylaldehyde <-> NADH + 2 H+ + 3-Methylsalicylate  (cytosol)
   Genes: 2042032_._3_._peg_._361

2. (2-naphthyl)methanol:NAD+ oxidoreductase (rxn04736_c), EC 1.1.1.1
   NAD + (2-Naphthyl)methanol <-> NADH + H+ + 2-Naphthaldehyde  (cytosol)
   Genes: 2042032_._3_._peg_._1367

3. rxn04737 (rxn04737_c), EC 1.2.1.-
   H2O + NAD + 2-Naphthaldehyde <-> NADH + 2 H+ + 2-Naphthoic acid  (cytosol)
   Genes: 2042032_._3_._peg_._361

4. salicylaldehyde:NAD+ oxidoreductase (rxn02107_c), EC 1.2.1.-, 1.2.1.65
   H2O + NAD + Salicylaldehyde <-> NADH + 2 H+ + SALC  (cytosol)
   Genes: 2042032_._3_._peg_._361

5. 1-hydroxymethylnaphthalene:NAD+ oxidoreductase (rxn04726_c), EC 1.1.1.1
   NAD + 1-Naphthalenemethanol <-> NADH + H+ + 1-Naphthaldehyde  (cytosol)
   Genes: 2042032_._3_._peg_._1367

6. rxn04727 (rxn04727_c), EC 1.2.1.-
   H2O + NAD + 1-Naphthaldehyde <-> NADH + 2 H+ + 1-Naphthoic acid  (cytosol)
   Genes: 2042032_._3_._peg_._361

7. rxn04744 (rxn04744_c), EC 1.2.1.-
   H2O + NAD + 4-Hydroxymethylsalicylaldehyde <-> NADH + 2 H+ + 4-Hydroxymethylsalicylate  (cytosol)
   Genes: 2042032_._3_._peg_._361